Btheta (Unsaif/metabolic_modelling_advancements): Amino Acid Metabolism
Organism: Bacteroides thetaiotaomicron
8 reactions and 6 genes.
The model file names no subsystems; reactions are grouped by the subsystem or pathway that their identifiers have in BiGG, VMH, KEGG or MetaCyc, so a group may be only a fragment of its pathway.

reaction | equation | compartment | EC | gene rule | PMID
L-alanine dehydrogenase | L-Alanine + H2O + NAD+ → H+ + NADH + Ammonium + Pyruvate | cytosol | 1.4.1.1 | NP_810467.1 | -
Carboxyspermidine dehydrogenase | L-Aspartate 4-semialdehyde + H+ + NADPH + Putrescine → H2O + NADP+ + Carboxyspermidine | cytosol | 1.5.1.43 | NP_813523.1 | -
Carboxynorspermidine decarboxylase | H+ + Carboxyspermidine → CO2 + Spermidine | cytosol | 4.1.1.96 | NP_809587.1 | -
LL-diaminopimelate aminotransferase | LL-2,6-Diaminoheptanedioate + 2-Oxoglutarate → L-Glutamate + H+ + H2O + 2,3,4,5-Tetrahydrodipicolinate | cytosol | 2.6.1.83 | NP_809460.1 | -
Phenylacetate-CoA ligase (hydroxyphenylacetate) | ATP + CoA + 4-Hydroxyphenylacetate → AMP + Diphosphate + 4 Hydroxyphenylacetyl CoA C29H42N7O18P3S | cytosol | 6.2.1.- | NP_809484.1 | -
Phenylacetate-CoA ligase (indoleacetate) | ATP + CoA + Indole 3 acetate → AMP + Diphosphate + S-2-(indol-3-yl)acetyl-CoA | cytosol | - | NP_809484.1 | -
PUTA3 | L-Glutamate 5-semialdehyde + H2O + NAD+ → L-Glutamate + 2 H+ + NADH | cytosol | 1.2.1.88 | NP_812027.1 | -
Ornithine carbamoyltransferase | Carbamoyl phosphate + Ornithine ⇌ L-Citrulline + H+ + Phosphate | cytosol | - | - | -

Genes: NP_810467.1, NP_809587.1, NP_813523.1, NP_809460.1, NP_809484.1, NP_812027.1